One subsystem of Path2Models BMID000000140446, a genome-scale metabolic model of Anaeromyxobacter sp. (strain Fw109-5): 1 reaction and 2 genes.
The model assigns no subsystems; reactions are grouped by the KEGG pathway of their KEGG reaction, so a group may be only a fragment of its pathway. Arrows are two-way because the pipeline did not curate directions.

1. (5-Glutamyl)-peptide:amino-acid 5-glutamyltransferase, EC 2.3.2.2
   H(+) + an L-amino acid + leukotriene C4 <=> 5-L-glutamyl amino acid + leukotriene D4  (intracellular)
   Genes: Anae109_0464 or MetaCyc_GHMT_465_MONOMER
   KEGG R03867

Subsystem: Arachidonic acid metabolism